Tyrosine metabolism in Prevotella veroralis (metagenomic species pangenome msp_1808)
Subsystem of Gut microbiome atlas model msp_1808, a genome-scale metabolic model of Prevotella veroralis (metagenomic species pangenome msp_1808). It holds 6 reactions.
The model file names no subsystems; reactions are grouped by the subsystem or pathway that their identifiers have in BiGG, VMH, KEGG or MetaCyc, so a group may be only a fragment of its pathway.

- S-Adenosyl-L-methionine + Arterenol => S-Adenosyl-homocysteine + H+ + L-Normetanephrine in the cytosol. S-Adenosyl-L-methionine:catechol O-methyltransferase (EC 2.1.1.6), no gene assigned.
- S-Adenosyl-L-methionine + Homoprotocatechuate <=> S-Adenosyl-homocysteine + H+ + Homovanillate in the cytosol. S-Adenosyl-L-methionine:catechol O-methyltransferase (EC 2.1.1.6), no gene assigned.
- S-Adenosyl-L-methionine + Dihydroxymandelic acid <=> S-Adenosyl-homocysteine + H+ + Vanillylmandelic acid in the cytosol. S-Adenosyl-L-methionine:catechol O-methyltransferase (EC 2.1.1.6), no gene assigned.
- S-Adenosyl-L-methionine + L-Adrenaline => S-Adenosyl-homocysteine + H+ + L-Metanephrine in the cytosol. S-Adenosyl-L-methionine:catechol O-methyltransferase (EC 2.1.1.6), no gene assigned.
- S-Adenosyl-L-methionine + Dopamine => S-Adenosyl-homocysteine + H+ + 3-Methoxytyramine in the cytosol. S-Adenosyl-L-methionine:catechol O-methyltransferase (EC 2.1.1.6), no gene assigned.
- S-Adenosyl-L-methionine + 3,4-Dihydroxyphenylethyleneglycol => S-Adenosyl-homocysteine + H+ + 3-Methoxy-4-hydroxyphenylethyleneglycol in the cytosol. S-Adenosyl-L-methionine:catechol O-methyltransferase (EC 2.1.1.6), no gene assigned.